One subsystem of unknown_taxon_SEED_model (freiburgermsu/CommScores), a genome-scale metabolic model of an organism or community that the file does not name: 9 reactions and 22 genes.
The model file names no subsystems; reactions are grouped by the subsystem or pathway that their identifiers have in BiGG, VMH, KEGG or MetaCyc, so a group may be only a fragment of its pathway.

reaction | equation | compartment | EC | gene rule | PMID
rxn01203 | 2,4-Dihydroxyhept-2-enedioate -> Pyruvate + 4-Oxobutanoate | cytosol | 4.1.2.- | RP2_S7_assembly.RAST.CDS.2033 or RP2_S7_assembly.RAST.CDS.2033_mRNA or RP2_S7_assembly.RAST.CDS.4190 or RP2_S7_assembly.RAST.CDS.4190_mRNA | -
3,4-Dihydroxyphenylacetate:oxygen 2,3-oxidoreductase (decyclizing) | O2 + Homoprotocatechuate -> H+ + 5-Carboxymethyl-2-hydroxymuconic semialdehyde | cytosol | 1.13.11.15 | RP2_S7_assembly.RAST.CDS.4186 or RP2_S7_assembly.RAST.CDS.4186_mRNA or RP2_S7_assembly.RAST.CDS.680 or RP2_S7_assembly.RAST.CDS.680_mRNA | -
5-carboxymethyl-2-hydroxymuconic-semialdehyde:NAD+ oxidoreductase | H2O + NAD + 5-Carboxymethyl-2-hydroxymuconic semialdehyde -> NADH + 2 H+ + 5-Carboxymethyl-2-hydroxymuconate | cytosol | 1.1.1.312, 1.2.1.45, 1.2.1.60 | RP2_S7_assembly.RAST.CDS.4185 or RP2_S7_assembly.RAST.CDS.4185_mRNA | -
5 Carboxymethyl 2 hydroxymuconate delta2 delta4 2 oxo delta3 isomerase | 5-Carboxymethyl-2-hydroxymuconate <-> 5-Carboxy-2-oxohept-3-enedioate | cytosol | 5.3.3.10 | RP2_S7_assembly.RAST.CDS.4187 or RP2_S7_assembly.RAST.CDS.4187_mRNA | -
5-Oxopent-3-ene-1,2,5-tricarboxylate carboxy-lyase | H+ + 5-Carboxy-2-oxohept-3-enedioate -> CO2 + 2-Hydroxyhepta-2,4-dienedioate | cytosol | 4.1.1.68 | RP2_S7_assembly.RAST.CDS.4184 or (RP2_S7_assembly.RAST.CDS.4183 or RP2_S7_assembly.RAST.CDS.4183_mRNA) | -
rxn02885 | 2-Hydroxyhepta-2,4-dienedioate -> 2-Oxohept-3-enedioate | cytosol | 5.3.2.M1, 5.3.3.- | RP2_S7_assembly.RAST.CDS.4184 | -
Tyramine:oxygen oxidoreductase(deaminating)(flavin-containing) | H2O + O2 + Tyramine -> NH3 + H2O2 + 4-Hydroxyphenylacetaldehyde | cytosol | 1.4.3.21, 1.4.3.4, 1.4.3.6 | RP2_S7_assembly.RAST.CDS.469 | -
4 fumarylacetoacetate fumarylhydrolase | H+ + Fumarate + Acetoacetate <-> H2O + Fumarylacetoacetate | cytosol | 3.7.1.2 | RP2_S7_assembly.RAST.CDS.3292 or RP2_S7_assembly.RAST.CDS.3292_mRNA or RP2_S7_assembly.RAST.CDS.672 or RP2_S7_assembly.RAST.CDS.672_mRNA | -
rxn02883 | 2,4-Dihydroxyhept-2-enedioate -> H2O + 2-Oxohept-3-enedioate | cytosol | 4.2.1.- | RP2_S7_assembly.RAST.CDS.4189 or RP2_S7_assembly.RAST.CDS.4189_mRNA | -

Genes: RP2_S7_assembly.RAST.CDS.4184, RP2_S7_assembly.RAST.CDS.2033, RP2_S7_assembly.RAST.CDS.2033_mRNA, RP2_S7_assembly.RAST.CDS.4190, RP2_S7_assembly.RAST.CDS.4190_mRNA, RP2_S7_assembly.RAST.CDS.4187, RP2_S7_assembly.RAST.CDS.4187_mRNA, RP2_S7_assembly.RAST.CDS.4186, RP2_S7_assembly.RAST.CDS.4186_mRNA, RP2_S7_assembly.RAST.CDS.680, RP2_S7_assembly.RAST.CDS.680_mRNA, RP2_S7_assembly.RAST.CDS.4185, RP2_S7_assembly.RAST.CDS.4185_mRNA, RP2_S7_assembly.RAST.CDS.469, RP2_S7_assembly.RAST.CDS.3292, RP2_S7_assembly.RAST.CDS.3292_mRNA, RP2_S7_assembly.RAST.CDS.672, RP2_S7_assembly.RAST.CDS.672_mRNA, RP2_S7_assembly.RAST.CDS.4189, RP2_S7_assembly.RAST.CDS.4189_mRNA, RP2_S7_assembly.RAST.CDS.4183, RP2_S7_assembly.RAST.CDS.4183_mRNA

Subsystem: Tyrosine metabolism